AGORA2 Enterococcus faecium HM1074: Purine synthesis
Organism: Enterococcus faecium HM1074
11 reactions and 12 genes.

reaction | equation | compartment | EC | gene rule | PMID
ADSL1r: adenylsuccinate lyase | N6-(1,2-Dicarboxyethyl)-AMP ⇌ AMP + Fumarate | cytosol | 4.3.2.2 | SIE_RS11465 | -
ADSL2r: adenylosuccinate lyase | (S)-2-[5-Amino-1-(5-phospho-D-ribosyl)imidazole-4-carboxamido]succinate ⇌ 5-Amino-1-(5-Phospho-D-ribosyl)imidazole-4-carboxamide + Fumarate | cytosol | 4.3.2.2 | SIE_RS11465 | -
AICART: Phosphoribosylaminoimidazolecarboxamide Formyltransferase | 10-Formyltetrahydrofolate + 5-Amino-1-(5-Phospho-D-ribosyl)imidazole-4-carboxamide ⇌ 5-Formamido-1-(5-phospho-D-ribosyl)imidazole-4-carboxamide + 5,6,7,8-Tetrahydrofolate | cytosol | 2.1.2.3 | 1157448.3.1002_12.peg | -
IMPC: IMP Cyclohydrolase | H2O + IMP ⇌ 5-Formamido-1-(5-phospho-D-ribosyl)imidazole-4-carboxamide | cytosol | 2.1.2.3, 3.5.4.10 | 1157448.3.1002_12.peg | -
GLUPRT: Glutamine Phosphoribosyldiphosphate Amidotransferase | L-glutamine + H2O + 5-Phospho-alpha-D-ribose 1-diphosphate → L-glutamate + Diphosphate + 5-Phospho-beta-D-ribosylamine | cytosol | 2.4.2.14 | 1157448.3.1005.peg | -
PRAGS: phosphoribosylglycinamide synthetase | ATP + Glycine + 5-Phospho-beta-D-ribosylamine → ADP + N1-(5-Phospho-D-ribosyl)glycinamide + H+ + phosphate | cytosol | 6.3.4.13 | 1157448.3.1001.peg | -
GARFTi: phosphoribosylglycinamide formyltransferase, irreversible | 10-Formyltetrahydrofolate + N1-(5-Phospho-D-ribosyl)glycinamide → N2-Formyl-N1-(5-phospho-D-ribosyl)glycinamide + H+ + 5,6,7,8-Tetrahydrofolate | cytosol | 2.1.2.2 | 1157448.3.1003_3.peg | -
PRFGS: Phosphoribosylformylglycinamidine Synthase | ATP + N2-Formyl-N1-(5-phospho-D-ribosyl)glycinamide + L-glutamine + H2O → ADP + 2-(Formamido)-N1-(5-phospho-D-ribosyl)acetamidine + L-glutamate + H+ + phosphate | cytosol | 6.3.5.3 | 1157448.3.1006_5.peg or 1157448.3.1007_6.peg or 1157448.3.1008_7.peg | -
PRAIS: phosphoribosylaminoimidazole synthase | ATP + 2-(Formamido)-N1-(5-phospho-D-ribosyl)acetamidine → ADP + 5-amino-1-(5-phospho-D-ribosyl)imidazole + 2 H+ + phosphate | cytosol | 6.3.3.1 | 1157448.3.1004_8.peg | -
AIRC4: Phosphoribosylaminoimidazole carboxylase | 5-amino-1-(5-phospho-D-ribosyl)imidazole + ATP + Bicarbonate → 5-amino-1-(5-phospho-D-ribosyl)imidazole-4-carboxylate + ADP + H+ + phosphate | cytosol | 4.1.1.21 | 1157448.3.1012_9.peg or 1157448.3.1013_22.peg | -
PRASCSi: phosphoribosylaminoimidazolesuccinocarboxamide synthase | 5-amino-1-(5-phospho-D-ribosyl)imidazole-4-carboxylate + L-aspartate + ATP → (S)-2-[5-Amino-1-(5-phospho-D-ribosyl)imidazole-4-carboxamido]succinate + ADP + H+ + phosphate | cytosol | 6.3.2.6 | 1157448.3.1009_10.peg | -

Genes: SIE_RS11465, 1157448.3.1002_12.peg, 1157448.3.1012_9.peg, 1157448.3.1013_22.peg, 1157448.3.1003_3.peg, 1157448.3.1005.peg, 1157448.3.1001.peg, 1157448.3.1004_8.peg, 1157448.3.1009_10.peg, 1157448.3.1006_5.peg, 1157448.3.1007_6.peg, 1157448.3.1008_7.peg